One subsystem of Path2Models BMID000000142054, a genome-scale metabolic model of Lactobacillus casei (strain LC2W): 2 reactions and 1 gene.
The model assigns no subsystems; reactions are grouped by the KEGG pathway of their KEGG reaction, so a group may be only a fragment of its pathway. Arrows are two-way because the pipeline did not curate directions.

1. 2-phenylacetamide amidohydrolase, EC 3.5.1.4
   H(+) + H2O + 2-phenylacetamide <=> H(+) + NH4(+) + phenylacetate  (intracellular)
   Genes: LC2W_2445

2. R05551, EC 3.5.1.4, 3.5.1.49
   H2O + acrylamide <=> acrylate + NH4(+)  (intracellular)
   Genes: LC2W_2445

Subsystem: Styrene degradation